One subsystem of Prokaryote_Universal (emmamglass/reconstructor), a genome-scale metabolic model of an organism or community that the file does not name: 4778 reactions (part 15 of 19).
The model file names no subsystems; reactions are grouped by the subsystem or pathway that their identifiers have in BiGG, VMH, KEGG or MetaCyc, so a group may be only a fragment of its pathway.

3448. ATP phosphohydrolase (iron-chelate-importing), EC 3.6.3.34
   H2O [extracellular] + ATP [cytosol] + Fe-Siderophores [extracellular] <-> ADP [cytosol] + Phosphate [cytosol] + H+ [cytosol] + Fe-Siderophores [cytosol]

3449. TRANS-RXN-172.ce
   Fe-Siderophores [extracellular] <-> Fe-Siderophores [cytosol]

3450. Guanine-Transporting Atpase, EC 3.6.3.37
   H2O [extracellular] + ATP [cytosol] + Guanine [extracellular] -> ADP [cytosol] + Phosphate [cytosol] + H+ [cytosol] + Guanine [cytosol]

3451. ATP phosphohydrolase (lipopolysaccharide-exporting), EC 3.6.3.39, 7.5.2.f
   H2O [extracellular] + ATP [cytosol] + Lipopolysaccharides [extracellular] <-> ADP [cytosol] + Phosphate [cytosol] + H+ [cytosol] + Lipopolysaccharides [cytosol]

3452. rxn47957_c
   Lipopolysaccharides [extracellular] <-> Lipopolysaccharides [cytosol]

3453. ATP phosphohydrolase (lipopolysaccharide-exporting), EC 3.6.3.39
   H2O [extracellular] + ATP [cytosol] + KDO-lipid A [extracellular] -> ADP [cytosol] + Phosphate [cytosol] + H+ [cytosol] + KDO-lipid A [cytosol]

3454. ATP phosphohydrolase (lipopolysaccharide-exporting), EC 3.6.3.39
   H2O [extracellular] + ATP [cytosol] + Glcp-alpha-octyl [extracellular] -> ADP [cytosol] + Phosphate [cytosol] + H+ [cytosol] + Glcp-alpha-octyl [cytosol]

3455. Trans-Rxnavi-26433.Ce.Brachyexp.Cpd0-1048_Cpd0-1048
   Glcp-alpha-octyl [extracellular] <-> Glcp-alpha-octyl [cytosol]

3456. Trans-Rxnavi-26524.Ce.Brachyexp.Cpd0-1048_Cpd0-1048
   H+ [extracellular] + Glcp-alpha-octyl [extracellular] <-> H+ [cytosol] + Glcp-alpha-octyl [cytosol]

3457. Trans-Rxnavi-27596.Ce.Brachyexp.Cpd0-1048_Cpd0-1048
   H+ [extracellular] + Glcp-alpha-octyl [extracellular] <-> H+ [cytosol] + Glcp-alpha-octyl [cytosol]

3458. ATP phosphohydrolase (lipopolysaccharide-exporting), EC 3.6.3.39
   H2O [extracellular] + ATP [cytosol] + Galf-beta-1,6-Glcp-alpha-octyl [extracellular] -> ADP [cytosol] + Phosphate [cytosol] + H+ [cytosol] + Galf-beta-1,6-Glcp-alpha-octyl [cytosol]

3459. Trans-Rxnavi-26433.Ce.Brachyexp.Cpd0-1049_Cpd0-1049
   Galf-beta-1,6-Glcp-alpha-octyl [extracellular] <-> Galf-beta-1,6-Glcp-alpha-octyl [cytosol]

3460. Trans-Rxnavi-26524.Ce.Brachyexp.Cpd0-1049_Cpd0-1049
   H+ [extracellular] + Galf-beta-1,6-Glcp-alpha-octyl [extracellular] <-> H+ [cytosol] + Galf-beta-1,6-Glcp-alpha-octyl [cytosol]

3461. Trans-Rxnavi-27596.Ce.Brachyexp.Cpd0-1049_Cpd0-1049
   H+ [extracellular] + Galf-beta-1,6-Glcp-alpha-octyl [extracellular] <-> H+ [cytosol] + Galf-beta-1,6-Glcp-alpha-octyl [cytosol]

3462. ATP phosphohydrolase (lipopolysaccharide-exporting), EC 3.6.3.39
   H2O [extracellular] + ATP [cytosol] + Manp-alpha-octyl [extracellular] -> ADP [cytosol] + Phosphate [cytosol] + H+ [cytosol] + Manp-alpha-octyl [cytosol]

3463. Trans-Rxnavi-26433.Ce.Brachyexp.Cpd0-1050_Cpd0-1050
   Manp-alpha-octyl [extracellular] <-> Manp-alpha-octyl [cytosol]

3464. Trans-Rxnavi-26524.Ce.Brachyexp.Cpd0-1050_Cpd0-1050
   H+ [extracellular] + Manp-alpha-octyl [extracellular] <-> H+ [cytosol] + Manp-alpha-octyl [cytosol]

3465. Trans-Rxnavi-27596.Ce.Brachyexp.Cpd0-1050_Cpd0-1050
   H+ [extracellular] + Manp-alpha-octyl [extracellular] <-> H+ [cytosol] + Manp-alpha-octyl [cytosol]

3466. ATP phosphohydrolase (lipopolysaccharide-exporting), EC 3.6.3.39
   H2O [extracellular] + ATP [cytosol] + Galp-alpha-octyl [extracellular] -> ADP [cytosol] + Phosphate [cytosol] + H+ [cytosol] + Galp-alpha-octyl [cytosol]

3467. Trans-Rxnavi-26433.Ce.Brachyexp.Cpd0-1051_Cpd0-1051
   Galp-alpha-octyl [extracellular] <-> Galp-alpha-octyl [cytosol]

3468. Trans-Rxnavi-26524.Ce.Brachyexp.Cpd0-1051_Cpd0-1051
   H+ [extracellular] + Galp-alpha-octyl [extracellular] <-> H+ [cytosol] + Galp-alpha-octyl [cytosol]

3469. Trans-Rxnavi-27596.Ce.Brachyexp.Cpd0-1051_Cpd0-1051
   H+ [extracellular] + Galp-alpha-octyl [extracellular] <-> H+ [cytosol] + Galp-alpha-octyl [cytosol]

3470. ATP phosphohydrolase (lipopolysaccharide-exporting), EC 3.6.3.39
   H2O [extracellular] + ATP [cytosol] + GlcNAcp-alpha-octyl [extracellular] -> ADP [cytosol] + Phosphate [cytosol] + H+ [cytosol] + GlcNAcp-alpha-octyl [cytosol]

3471. Trans-Rxnavi-26433.Ce.Brachyexp.Cpd0-1052_Cpd0-1052
   GlcNAcp-alpha-octyl [extracellular] <-> GlcNAcp-alpha-octyl [cytosol]

3472. Trans-Rxnavi-26524.Ce.Brachyexp.Cpd0-1052_Cpd0-1052
   H+ [extracellular] + GlcNAcp-alpha-octyl [extracellular] <-> H+ [cytosol] + GlcNAcp-alpha-octyl [cytosol]

3473. Trans-Rxnavi-27596.Ce.Brachyexp.Cpd0-1052_Cpd0-1052
   H+ [extracellular] + GlcNAcp-alpha-octyl [extracellular] <-> H+ [cytosol] + GlcNAcp-alpha-octyl [cytosol]

3474. ATP phosphohydrolase (lipopolysaccharide-exporting), EC 3.6.3.39
   H2O [extracellular] + ATP [cytosol] + Diphosphoryl hexaacyl lipid A [extracellular] -> ADP [cytosol] + Phosphate [cytosol] + H+ [cytosol] + Diphosphoryl hexaacyl lipid A [cytosol]

3475. Teichoic-Acid-Transporting Atpase, EC 3.6.3.40
   H2O [extracellular] + ATP [cytosol] + Teichoic-Acid [extracellular] <-> ADP [cytosol] + Phosphate [cytosol] + H+ [cytosol] + Teichoic-Acid [cytosol]

3476. Teichoic-Acid-Transporting Atpase, EC 3.6.3.40
   H2O [extracellular] + ATP [cytosol] + 4-O-[(2R)-glycerophospho]-N-acetyl-beta-D-mannosaminyl-(1->4)-N-acetyl-alpha-D-glucosaminyl-diphospho-ditrans,octacis-undecaprenol [extracellular] -> ADP [cytosol] + Phosphate [cytosol] + H+ [cytosol] + 4-O-[(2R)-glycerophospho]-N-acetyl-beta-D-mannosaminyl-(1->4)-N-acetyl-alpha-D-glucosaminyl-diphospho-ditrans,octacis-undecaprenol [cytosol]

3477. Beta-Glucan-Transporting Atpase, EC 3.6.3.42
   H2O [extracellular] + ATP [cytosol] + beta-Cellobiose [extracellular] -> ADP [cytosol] + Phosphate [cytosol] + H+ [cytosol] + beta-Cellobiose [cytosol]

3478. Beta-Glucan-Transporting Atpase, EC 3.6.3.42
   H2O [extracellular] + ATP [cytosol] + Cellotriose [extracellular] -> ADP [cytosol] + Phosphate [cytosol] + H+ [cytosol] + Cellotriose [cytosol]

3479. Beta-Glucan-Transporting Atpase, EC 3.6.3.42
   H2O [extracellular] + ATP [cytosol] + Cellotetraose [extracellular] -> ADP [cytosol] + Phosphate [cytosol] + H+ [cytosol] + Cellotetraose [cytosol]

3480. Beta-Glucan-Transporting Atpase, EC 3.6.3.42
   H2O [extracellular] + ATP [cytosol] + Cellopentaose [extracellular] -> ADP [cytosol] + Phosphate [cytosol] + H+ [cytosol] + Cellopentaose [cytosol]

3481. Beta-Glucan-Transporting Atpase, EC 3.6.3.42
   H2O [extracellular] + ATP [cytosol] + Cellohexaose [extracellular] -> ADP [cytosol] + Phosphate [cytosol] + H+ [cytosol] + Cellohexaose [cytosol]

3482. ATP phosphohydrolase (peptide-exporting), EC 3.6.3.43
   H2O [extracellular] + ATP [cytosol] + Peptides [extracellular] <-> ADP [cytosol] + Phosphate [cytosol] + H+ [cytosol] + Peptides [cytosol]

3483. ABC-22-RXN.cp
   H2O [extracellular] + ATP [cytosol] + Peptides [extracellular] <-> ADP [cytosol] + Phosphate [cytosol] + H+ [cytosol] + Peptides [cytosol]

3484. Xenobiotic-Transporting Atpase, EC 3.6.3.44
   H2O [extracellular] + ATP [cytosol] + 6-Aminopenicillanate [extracellular] -> ADP [cytosol] + Phosphate [cytosol] + H+ [cytosol] + 6-Aminopenicillanate [cytosol]

3485. Xenobiotic-Transporting Atpase, EC 3.6.3.44
   H2O [extracellular] + ATP [cytosol] + Cephalosporin C [extracellular] -> ADP [cytosol] + Phosphate [cytosol] + H+ [cytosol] + Cephalosporin C [cytosol]

3486. Xenobiotic-Transporting Atpase, EC 3.6.3.44
   H2O [extracellular] + ATP [cytosol] + terpentecin [extracellular] -> ADP [cytosol] + Phosphate [cytosol] + H+ [cytosol] + terpentecin [cytosol]

3487. Xenobiotic-Transporting Atpase, EC 3.6.3.44
   H2O [extracellular] + ATP [cytosol] + Rifamycin [extracellular] -> ADP [cytosol] + Phosphate [cytosol] + H+ [cytosol] + Rifamycin [cytosol]

3488. Xenobiotic-Transporting Atpase, EC 3.6.3.44
   H2O [extracellular] + ATP [cytosol] + Gramicidin S [extracellular] -> ADP [cytosol] + Phosphate [cytosol] + H+ [cytosol] + Gramicidin S [cytosol]

3489. Xenobiotic-Transporting Atpase, EC 3.6.3.44
   H2O [extracellular] + ATP [cytosol] + destruxin B [extracellular] -> ADP [cytosol] + Phosphate [cytosol] + H+ [cytosol] + destruxin B [cytosol]

3490. Xenobiotic-Transporting Atpase, EC 3.6.3.44
   H2O [extracellular] + ATP [cytosol] + Concanamycin A [extracellular] -> ADP [cytosol] + Phosphate [cytosol] + H+ [cytosol] + Concanamycin A [cytosol]

3491. Xenobiotic-Transporting Atpase, EC 3.6.3.44
   H2O [extracellular] + ATP [cytosol] + bafilomycin A1 [extracellular] -> ADP [cytosol] + Phosphate [cytosol] + H+ [cytosol] + bafilomycin A1 [cytosol]

3492. Xenobiotic-Transporting Atpase, EC 3.6.3.44
   H2O [extracellular] + ATP [cytosol] + Vancomycin [extracellular] <-> ADP [cytosol] + Phosphate [cytosol] + H+ [cytosol] + Vancomycin [cytosol]

3493. Xenobiotic-Transporting Atpase, EC 3.6.3.44
   H2O [extracellular] + ATP [cytosol] + Teicoplanin [extracellular] <-> ADP [cytosol] + Phosphate [cytosol] + H+ [cytosol] + Teicoplanin [cytosol]

3494. Xenobiotic-Transporting Atpase, EC 3.6.3.44
   H2O [extracellular] + ATP [cytosol] + Ceftriaxone [extracellular] -> ADP [cytosol] + Phosphate [cytosol] + H+ [cytosol] + Ceftriaxone [cytosol]

3495. Xenobiotic-Transporting Atpase, EC 3.6.3.44
   H2O [extracellular] + ATP [cytosol] + nisin [extracellular] <-> ADP [cytosol] + Phosphate [cytosol] + H+ [cytosol] + nisin [cytosol]

3496. Xenobiotic-Transporting Atpase, EC 3.6.3.44
   H2O [extracellular] + ATP [cytosol] + enterocin [extracellular] <-> ADP [cytosol] + Phosphate [cytosol] + H+ [cytosol] + enterocin [cytosol]

3497. Xenobiotic-Transporting Atpase, EC 3.6.3.44
   H2O [extracellular] + ATP [cytosol] + (2E,4S,5S)-5-[(1R)-2-ammonio-1-hydroxyethyl]-2-{[(2R,3R,4S,5R,6R)-5-(carbamoyloxy)-3-{[(3S)-3,6-diammoniohexanoyl]amino}-4-hydroxy-6-(hydroxymethyl)tetrahydro-2H-pyran-2-yl]iminio}imidazolidine-4-carboxylate [extracellular] -> ADP [cytosol] + Phosphate [cytosol] + H+ [cytosol] + (2E,4S,5S)-5-[(1R)-2-ammonio-1-hydroxyethyl]-2-{[(2R,3R,4S,5R,6R)-5-(carbamoyloxy)-3-{[(3S)-3,6-diammoniohexanoyl]amino}-4-hydroxy-6-(hydroxymethyl)tetrahydro-2H-pyran-2-yl]iminio}imidazolidine-4-carboxylate [cytosol]

3498. Xenobiotic-Transporting Atpase, EC 3.6.3.44
   H2O [extracellular] + ATP [cytosol] + streptothricin D [extracellular] -> ADP [cytosol] + Phosphate [cytosol] + H+ [cytosol] + streptothricin D [cytosol]

3499. Xenobiotic-Transporting Atpase, EC 3.6.3.44
   H2O [extracellular] + ATP [cytosol] + streptothricin D acid [extracellular] -> ADP [cytosol] + Phosphate [cytosol] + H+ [cytosol] + streptothricin D acid [cytosol]

3500. Xenobiotic-Transporting Atpase, EC 3.6.3.44
   H2O [extracellular] + ATP [cytosol] + Ciprofloxacin [extracellular] -> ADP [cytosol] + Phosphate [cytosol] + H+ [cytosol] + Ciprofloxacin [cytosol]

3501. ciprofloxacin efflux transport
   H+ [extracellular] + Ciprofloxacin [extracellular] <-> H+ [cytosol] + Ciprofloxacin [cytosol]

3502. ciprofloxacin diffusion
   Ciprofloxacin [extracellular] <-> Ciprofloxacin [cytosol]

3503. Xenobiotic-Transporting Atpase, EC 3.6.3.44
   H2O [extracellular] + ATP [cytosol] + Jadomycin B [extracellular] -> ADP [cytosol] + Phosphate [cytosol] + H+ [cytosol] + Jadomycin B [cytosol]

3504. Xenobiotic-Transporting Atpase, EC 3.6.3.44
   H2O [extracellular] + ATP [cytosol] + (3aS)-jadomycin A [extracellular] -> ADP [cytosol] + Phosphate [cytosol] + H+ [cytosol] + (3aS)-jadomycin A [cytosol]

3505. Xenobiotic-Transporting Atpase, EC 3.6.3.44
   H2O [extracellular] + ATP [cytosol] + gaudimycin A [extracellular] -> ADP [cytosol] + Phosphate [cytosol] + H+ [cytosol] + gaudimycin A [cytosol]

3506. Xenobiotic-Transporting Atpase, EC 3.6.3.44
   H2O [extracellular] + ATP [cytosol] + gaudimycin B [extracellular] -> ADP [cytosol] + Phosphate [cytosol] + H+ [cytosol] + gaudimycin B [cytosol]

3507. Xenobiotic-Transporting Atpase, EC 3.6.3.44
   H2O [extracellular] + ATP [cytosol] + oviedomycin [extracellular] -> ADP [cytosol] + Phosphate [cytosol] + H+ [cytosol] + oviedomycin [cytosol]

3508. Xenobiotic-Transporting Atpase, EC 3.6.3.44
   H2O [extracellular] + ATP [cytosol] + Kinamycin D [extracellular] <-> ADP [cytosol] + Phosphate [cytosol] + H+ [cytosol] + Kinamycin D [cytosol]

3509. Xenobiotic-Transporting Atpase, EC 3.6.3.44
   H2O [extracellular] + ATP [cytosol] + PD116740 [extracellular] -> ADP [cytosol] + Phosphate [cytosol] + H+ [cytosol] + PD116740 [cytosol]

3510. Xenobiotic-Transporting Atpase, EC 3.6.3.44
   H2O [extracellular] + ATP [cytosol] + (3R,4aR,12bR)-3,4a,7,8-tetrahydroxy-3-methyl-2,4,5,12b-tetrahydrotetraphene-1,6-dione [extracellular] -> ADP [cytosol] + Phosphate [cytosol] + H+ [cytosol] + (3R,4aR,12bR)-3,4a,7,8-tetrahydroxy-3-methyl-2,4,5,12b-tetrahydrotetraphene-1,6-dione [cytosol]

3511. Xenobiotic-Transporting Atpase, EC 3.6.3.44
   H2O [extracellular] + ATP [cytosol] + 2,3-Dehydro-UWM6 [extracellular] -> ADP [cytosol] + Phosphate [cytosol] + H+ [cytosol] + 2,3-Dehydro-UWM6 [cytosol]

3512. Xenobiotic-Transporting Atpase, EC 3.6.3.44
   H2O [extracellular] + ATP [cytosol] + 8-methyltetraphene-1,5,6,11,12-pentol [extracellular] -> ADP [cytosol] + Phosphate [cytosol] + H+ [cytosol] + 8-methyltetraphene-1,5,6,11,12-pentol [cytosol]

3513. Xenobiotic-Transporting Atpase, EC 3.6.3.44
   H2O [extracellular] + ATP [cytosol] + Dehydrorabelomycin [extracellular] -> ADP [cytosol] + Phosphate [cytosol] + H+ [cytosol] + Dehydrorabelomycin [cytosol]

3514. Xenobiotic-Transporting Atpase, EC 3.6.3.44
   H2O [extracellular] + ATP [cytosol] + Rabelomycin [extracellular] -> ADP [cytosol] + Phosphate [cytosol] + H+ [cytosol] + Rabelomycin [cytosol]

3515. Xenobiotic-Transporting Atpase, EC 3.6.3.44
   H2O [extracellular] + ATP [cytosol] + (3R,12betaS)-3,7,8-trihydroxy-3-methyl-4,12beta-dihydro-2H-tetraphene-1,6-dione [extracellular] <-> ADP [cytosol] + Phosphate [cytosol] + H+ [cytosol] + (3R,12betaS)-3,7,8-trihydroxy-3-methyl-4,12beta-dihydro-2H-tetraphene-1,6-dione [cytosol]

3516. Xenobiotic-Transporting Atpase, EC 3.6.3.44
   H2O [extracellular] + ATP [cytosol] + 3-(2-formyl-6-hydroxy-4-methylphenyl)-8-hydroxy-1,4-dioxonaphthalene-2-carboxylate [extracellular] -> ADP [cytosol] + Phosphate [cytosol] + H+ [cytosol] + 3-(2-formyl-6-hydroxy-4-methylphenyl)-8-hydroxy-1,4-dioxonaphthalene-2-carboxylate [cytosol]

3517. Xenobiotic-Transporting Atpase, EC 3.6.3.44
   H2O [extracellular] + ATP [cytosol] + (1R,2R,4S)-2-ethyl-2,7-dihydroxy-1-(methoxycarbonyl)-6,11-dioxo-4-{[2,3,6-trideoxy-4-O-{2,6-dideoxy-4-O-[(2R,6S)-6-methyl-5-oxotetrahydro-2H-pyran-2-yl]-alpha-L-lyxo-hexopyranosyl}-3-(dimethylammonio)-alpha-L-lyxo-hexopyranosyl]oxy}-1,2,3,4,6,11-hexahydrotetracen-5-olate [extracellular] -> ADP [cytosol] + Phosphate [cytosol] + H+ [cytosol] + (1R,2R,4S)-2-ethyl-2,7-dihydroxy-1-(methoxycarbonyl)-6,11-dioxo-4-{[2,3,6-trideoxy-4-O-{2,6-dideoxy-4-O-[(2R,6S)-6-methyl-5-oxotetrahydro-2H-pyran-2-yl]-alpha-L-lyxo-hexopyranosyl}-3-(dimethylammonio)-alpha-L-lyxo-hexopyranosyl]oxy}-1,2,3,4,6,11-hexahydrotetracen-5-olate [cytosol]

3518. Xenobiotic-Transporting Atpase, EC 3.6.3.44
   H2O [extracellular] + ATP [cytosol] + Avermectin B1a [extracellular] -> ADP [cytosol] + Phosphate [cytosol] + H+ [cytosol] + Avermectin B1a [cytosol]

3519. Xenobiotic-Transporting Atpase, EC 3.6.3.44
   H2O [extracellular] + ATP [cytosol] + Avermectin B1b [extracellular] -> ADP [cytosol] + Phosphate [cytosol] + H+ [cytosol] + Avermectin B1b [cytosol]

3520. Xenobiotic-Transporting Atpase, EC 3.6.3.44
   H2O [extracellular] + ATP [cytosol] + Megalomicin A [extracellular] -> ADP [cytosol] + Phosphate [cytosol] + H+ [cytosol] + Megalomicin A [cytosol]

3521. Xenobiotic-Transporting Atpase, EC 3.6.3.44
   H2O [extracellular] + ATP [cytosol] + megalomicin C [extracellular] -> ADP [cytosol] + Phosphate [cytosol] + H+ [cytosol] + megalomicin C [cytosol]

3522. Xenobiotic-Transporting Atpase, EC 3.6.3.44
   H2O [extracellular] + ATP [cytosol] + (1R)-1,2,10,10a-tetrahydrophenazine-1-carboxylate [extracellular] -> ADP [cytosol] + Phosphate [cytosol] + H+ [cytosol] + (1R)-1,2,10,10a-tetrahydrophenazine-1-carboxylate [cytosol]

3523. Xenobiotic-Transporting Atpase, EC 3.6.3.44
   H2O [extracellular] + ATP [cytosol] + (1R,5aS,6R)-1,4,5,5a,6,9-hexahydrophenazine-1,6-dicarboxylate [extracellular] -> ADP [cytosol] + Phosphate [cytosol] + H+ [cytosol] + (1R,5aS,6R)-1,4,5,5a,6,9-hexahydrophenazine-1,6-dicarboxylate [cytosol]

3524. Xenobiotic-Transporting Atpase, EC 3.6.3.44
   H2O [extracellular] + ATP [cytosol] + 7-deazaadenosine-7-carboxamide [extracellular] -> ADP [cytosol] + Phosphate [cytosol] + H+ [cytosol] + 7-deazaadenosine-7-carboxamide [cytosol]

3525. Xenobiotic-Transporting Atpase, EC 3.6.3.44
   H2O [extracellular] + ATP [cytosol] + 7-deazaadenosine [extracellular] -> ADP [cytosol] + Phosphate [cytosol] + H+ [cytosol] + 7-deazaadenosine [cytosol]

3526. Xenobiotic-Transporting Atpase, EC 3.6.3.44
   H2O [extracellular] + ATP [cytosol] + cadeguomycin [extracellular] -> ADP [cytosol] + Phosphate [cytosol] + H+ [cytosol] + cadeguomycin [cytosol]

3527. Xenobiotic-Transporting Atpase, EC 3.6.3.44
   H2O [extracellular] + ATP [cytosol] + ahygroscopin-B [extracellular] -> ADP [cytosol] + Phosphate [cytosol] + H+ [cytosol] + ahygroscopin-B [cytosol]

3528. Xenobiotic-Transporting Atpase, EC 3.6.3.44
   H2O [extracellular] + ATP [cytosol] + FR-008-III [extracellular] -> ADP [cytosol] + Phosphate [cytosol] + H+ [cytosol] + FR-008-III [cytosol]

3529. Xenobiotic-Transporting Atpase, EC 3.6.3.44
   H2O [extracellular] + ATP [cytosol] + Bleomycin A2 [extracellular] -> ADP [cytosol] + Phosphate [cytosol] + H+ [cytosol] + Bleomycin A2 [cytosol]

3530. Xenobiotic-Transporting Atpase, EC 3.6.3.44
   H2O [extracellular] + ATP [cytosol] + Bleomycin B2 [extracellular] -> ADP [cytosol] + Phosphate [cytosol] + H+ [cytosol] + Bleomycin B2 [cytosol]

3531. Xenobiotic-Transporting Atpase, EC 3.6.3.44
   H2O [extracellular] + ATP [cytosol] + Aureothin [extracellular] <-> ADP [cytosol] + Phosphate [cytosol] + H+ [cytosol] + Aureothin [cytosol]

3532. Xenobiotic-Transporting Atpase, EC 3.6.3.44
   H2O [extracellular] + ATP [cytosol] + (2R,3S,4R,6S)-6-{[(3aR,4R,4'R,5'S,6S,6'R,7aR)-6-{[(2S,3R,4R,5S,6R)-2-{[(2R,3S,4S,5S,6S)-6-({(2R,3aS,3a'R,6S,6'R,7R,7'S,7aR,7a'R)-7'-acetyl-7'-hydroxy-6'-methyl-7-[(2-methylpropanoyl)oxy]octahydro-2'H,4H-2,4'-spirobi[[1,3]dioxolo[4,5-c]pyran]-6-yl}oxy)-4-hydroxy-5-methoxy-2-(methoxymethyl)oxan-3-yl]oxy}-3-hydroxy-5-methoxy-6-methyloxan-4-yl]oxy}-4'-hydroxy-4,6',7a-trimethyltetrahydro-4H-spiro[1,3-dioxolo[4,5-c]pyran-2,2'-oxan]-5'-yl]oxy}-4-hydroxy-2-methyloxan-3-yl 3,5-dichloro-4-hydroxy-2-methoxy-6-methylbenzoate [extracellular] -> ADP [cytosol] + Phosphate [cytosol] + H+ [cytosol] + (2R,3S,4R,6S)-6-{[(3aR,4R,4'R,5'S,6S,6'R,7aR)-6-{[(2S,3R,4R,5S,6R)-2-{[(2R,3S,4S,5S,6S)-6-({(2R,3aS,3a'R,6S,6'R,7R,7'S,7aR,7a'R)-7'-acetyl-7'-hydroxy-6'-methyl-7-[(2-methylpropanoyl)oxy]octahydro-2'H,4H-2,4'-spirobi[[1,3]dioxolo[4,5-c]pyran]-6-yl}oxy)-4-hydroxy-5-methoxy-2-(methoxymethyl)oxan-3-yl]oxy}-3-hydroxy-5-methoxy-6-methyloxan-4-yl]oxy}-4'-hydroxy-4,6',7a-trimethyltetrahydro-4H-spiro[1,3-dioxolo[4,5-c]pyran-2,2'-oxan]-5'-yl]oxy}-4-hydroxy-2-methyloxan-3-yl 3,5-dichloro-4-hydroxy-2-methoxy-6-methylbenzoate [cytosol]

3533. Xenobiotic-Transporting Atpase, EC 3.6.3.44
   H2O [extracellular] + ATP [cytosol] + colistin B [extracellular] -> ADP [cytosol] + Phosphate [cytosol] + H+ [cytosol] + colistin B [cytosol]

3534. Xenobiotic-Transporting Atpase, EC 3.6.3.44
   H2O [extracellular] + ATP [cytosol] + Thiostrepton [extracellular] -> ADP [cytosol] + Phosphate [cytosol] + H+ [cytosol] + Thiostrepton [cytosol]

3535. Xenobiotic-Transporting Atpase, EC 3.6.3.44
   H2O [extracellular] + ATP [cytosol] + (2R,4a'S,7'S,7a'R,9a'R)-6',7'-dimethyl-3'-oxo-1',7',7a',9a'-tetrahydrospiro[oxirane-2,4'-pentaleno[1,6a-c]pyran]-9'-carboxylate [extracellular] <-> ADP [cytosol] + Phosphate [cytosol] + H+ [cytosol] + (2R,4a'S,7'S,7a'R,9a'R)-6',7'-dimethyl-3'-oxo-1',7',7a',9a'-tetrahydrospiro[oxirane-2,4'-pentaleno[1,6a-c]pyran]-9'-carboxylate [cytosol]

3536. Xenobiotic-Transporting Atpase, EC 3.6.3.44
   H2O [extracellular] + ATP [cytosol] + (4S,4aR,7aS,9aR)-4,6,6-trimethyl-3-oxo-1,3,4,5,6,7,7a,9a-octahydropentaleno[1,6a-c]pyran-9-carboxylate [extracellular] <-> ADP [cytosol] + Phosphate [cytosol] + H+ [cytosol] + (4S,4aR,7aS,9aR)-4,6,6-trimethyl-3-oxo-1,3,4,5,6,7,7a,9a-octahydropentaleno[1,6a-c]pyran-9-carboxylate [cytosol]

3537. Xenobiotic-Transporting Atpase, EC 3.6.3.44
   H2O [extracellular] + ATP [cytosol] + (2R,4a'R,7a'S,9a'R)-6',6'-dimethyl-3'-oxo-1',5',6',7',7a',9a'-hexahydrospiro[oxirane-2,4'-pentaleno[1,6a-c]pyran]-9'-carboxylate [extracellular] <-> ADP [cytosol] + Phosphate [cytosol] + H+ [cytosol] + (2R,4a'R,7a'S,9a'R)-6',6'-dimethyl-3'-oxo-1',5',6',7',7a',9a'-hexahydrospiro[oxirane-2,4'-pentaleno[1,6a-c]pyran]-9'-carboxylate [cytosol]

3538. Xenobiotic-Transporting Atpase, EC 3.6.3.44
   H2O [extracellular] + ATP [cytosol] + neopentalenolactone D [extracellular] <-> ADP [cytosol] + Phosphate [cytosol] + H+ [cytosol] + neopentalenolactone D [cytosol]

3539. Xenobiotic-Transporting Atpase, EC 3.6.3.44
   H2O [extracellular] + ATP [cytosol] + neopentalenolactone F [extracellular] <-> ADP [cytosol] + Phosphate [cytosol] + H+ [cytosol] + neopentalenolactone F [cytosol]

3540. Xenobiotic-Transporting Atpase, EC 3.6.3.44
   H2O [extracellular] + ATP [cytosol] + (4aR,7aS,9aR)-6,6-dimethyl-4-methylene-3-oxo-1,3,4,5,6,7,7a,9a-octahydropentaleno[1,6a-c]pyran-9-carboxylate [extracellular] <-> ADP [cytosol] + Phosphate [cytosol] + H+ [cytosol] + (4aR,7aS,9aR)-6,6-dimethyl-4-methylene-3-oxo-1,3,4,5,6,7,7a,9a-octahydropentaleno[1,6a-c]pyran-9-carboxylate [cytosol]

3541. Xenobiotic-Transporting Atpase, EC 3.6.3.44
   H2O [extracellular] + ATP [cytosol] + neopentalenolactone E [extracellular] <-> ADP [cytosol] + Phosphate [cytosol] + H+ [cytosol] + neopentalenolactone E [cytosol]

3542. Xenobiotic-Transporting Atpase, EC 3.6.3.44
   H2O [extracellular] + ATP [cytosol] + neopentalenolactone [extracellular] <-> ADP [cytosol] + Phosphate [cytosol] + H+ [cytosol] + neopentalenolactone [cytosol]

3543. Xenobiotic-Transporting Atpase, EC 3.6.3.44
   H2O [extracellular] + ATP [cytosol] + Abomacetin [extracellular] -> ADP [cytosol] + Phosphate [cytosol] + H+ [cytosol] + Abomacetin [cytosol]

3544. Xenobiotic-Transporting Atpase, EC 3.6.3.44
   H2O [extracellular] + ATP [cytosol] + Erythromycin B [extracellular] -> ADP [cytosol] + Phosphate [cytosol] + H+ [cytosol] + Erythromycin B [cytosol]

3545. Xenobiotic-Transporting Atpase, EC 3.6.3.44
   H2O [extracellular] + ATP [cytosol] + Erythromycin D [extracellular] -> ADP [cytosol] + Phosphate [cytosol] + H+ [cytosol] + Erythromycin D [cytosol]

3546. Xenobiotic-Transporting Atpase, EC 3.6.3.44
   H2O [extracellular] + ATP [cytosol] + Erythromycin E [extracellular] -> ADP [cytosol] + Phosphate [cytosol] + H+ [cytosol] + Erythromycin E [cytosol]

3547. Xenobiotic-Transporting Atpase, EC 3.6.3.44
   H2O [extracellular] + ATP [cytosol] + Azithromycin [extracellular] -> ADP [cytosol] + Phosphate [cytosol] + H+ [cytosol] + Azithromycin [cytosol]

3548. Xenobiotic-Transporting Atpase, EC 3.6.3.44
   H2O [extracellular] + ATP [cytosol] + Clarithromycin [extracellular] -> ADP [cytosol] + Phosphate [cytosol] + H+ [cytosol] + Clarithromycin [cytosol]

3549. Xenobiotic-Transporting Atpase, EC 3.6.3.44
   H2O [extracellular] + ATP [cytosol] + Roxithromycin [extracellular] -> ADP [cytosol] + Phosphate [cytosol] + H+ [cytosol] + Roxithromycin [cytosol]

3550. Xenobiotic-Transporting Atpase, EC 3.6.3.44
   H2O [extracellular] + ATP [cytosol] + Mycinamicin III [extracellular] -> ADP [cytosol] + Phosphate [cytosol] + H+ [cytosol] + Mycinamicin III [cytosol]

3551. Xenobiotic-Transporting Atpase, EC 3.6.3.44
   H2O [extracellular] + ATP [cytosol] + Mycinamicin IV [extracellular] -> ADP [cytosol] + Phosphate [cytosol] + H+ [cytosol] + Mycinamicin IV [cytosol]

3552. Xenobiotic-Transporting Atpase, EC 3.6.3.44
   H2O [extracellular] + ATP [cytosol] + Mycinamicin II [extracellular] -> ADP [cytosol] + Phosphate [cytosol] + H+ [cytosol] + Mycinamicin II [cytosol]

3553. Xenobiotic-Transporting Atpase, EC 3.6.3.44
   H2O [extracellular] + ATP [cytosol] + Mycinamicin VI [extracellular] -> ADP [cytosol] + Phosphate [cytosol] + H+ [cytosol] + Mycinamicin VI [cytosol]

3554. Xenobiotic-Transporting Atpase, EC 3.6.3.44
   H2O [extracellular] + ATP [cytosol] + Mycinamicin V [extracellular] -> ADP [cytosol] + Phosphate [cytosol] + H+ [cytosol] + Mycinamicin V [cytosol]

3555. Xenobiotic-Transporting Atpase, EC 3.6.3.44
   H2O [extracellular] + ATP [cytosol] + L-Oleandrosyl-oleandolide [extracellular] -> ADP [cytosol] + Phosphate [cytosol] + H+ [cytosol] + L-Oleandrosyl-oleandolide [cytosol]

3556. Xenobiotic-Transporting Atpase, EC 3.6.3.44
   H2O [extracellular] + ATP [cytosol] + L-Olivosyl-oleandolide [extracellular] -> ADP [cytosol] + Phosphate [cytosol] + H+ [cytosol] + L-Olivosyl-oleandolide [cytosol]

3557. Xenobiotic-Transporting Atpase, EC 3.6.3.44
   H2O [extracellular] + ATP [cytosol] + Oleandolide [extracellular] -> ADP [cytosol] + Phosphate [cytosol] + H+ [cytosol] + Oleandolide [cytosol]

3558. Xenobiotic-Transporting Atpase, EC 3.6.3.44
   H2O [extracellular] + ATP [cytosol] + YC-17 [extracellular] -> ADP [cytosol] + Phosphate [cytosol] + H+ [cytosol] + YC-17 [cytosol]

3559. Xenobiotic-Transporting Atpase, EC 3.6.3.44
   H2O [extracellular] + ATP [cytosol] + 10-Deoxymethynolide [extracellular] -> ADP [cytosol] + Phosphate [cytosol] + H+ [cytosol] + 10-Deoxymethynolide [cytosol]

3560. Xenobiotic-Transporting Atpase, EC 3.6.3.44
   H2O [extracellular] + ATP [cytosol] + Methymycin [extracellular] -> ADP [cytosol] + Phosphate [cytosol] + H+ [cytosol] + Methymycin [cytosol]

3561. Xenobiotic-Transporting Atpase, EC 3.6.3.44
   H2O [extracellular] + ATP [cytosol] + Neomethymycin [extracellular] -> ADP [cytosol] + Phosphate [cytosol] + H+ [cytosol] + Neomethymycin [cytosol]

3562. Xenobiotic-Transporting Atpase, EC 3.6.3.44
   H2O [extracellular] + ATP [cytosol] + Narbomycin [extracellular] -> ADP [cytosol] + Phosphate [cytosol] + H+ [cytosol] + Narbomycin [cytosol]

3563. Xenobiotic-Transporting Atpase, EC 3.6.3.44
   H2O [extracellular] + ATP [cytosol] + Pikromycin [extracellular] -> ADP [cytosol] + Phosphate [cytosol] + H+ [cytosol] + Pikromycin [cytosol]

3564. Xenobiotic-Transporting Atpase, EC 3.6.3.44
   H2O [extracellular] + ATP [cytosol] + 3-O-Mycarosylerythronolide B [extracellular] -> ADP [cytosol] + Phosphate [cytosol] + H+ [cytosol] + 3-O-Mycarosylerythronolide B [cytosol]

3565. Xenobiotic-Transporting Atpase, EC 3.6.3.44
   H2O [extracellular] + ATP [cytosol] + Clindamycin [extracellular] -> ADP [cytosol] + Phosphate [cytosol] + H+ [cytosol] + Clindamycin [cytosol]

3566. Xenobiotic-Transporting Atpase, EC 3.6.3.44
   H2O [extracellular] + ATP [cytosol] + lincomycin A [extracellular] -> ADP [cytosol] + Phosphate [cytosol] + H+ [cytosol] + lincomycin A [cytosol]

3567. Xenobiotic-Transporting Atpase, EC 3.6.3.44
   H2O [extracellular] + ATP [cytosol] + N-demethyllincomycin [extracellular] -> ADP [cytosol] + Phosphate [cytosol] + H+ [cytosol] + N-demethyllincomycin [cytosol]

3568. Xenobiotic-Transporting Atpase, EC 3.6.3.44
   H2O [extracellular] + ATP [cytosol] + lincomycin B [extracellular] -> ADP [cytosol] + Phosphate [cytosol] + H+ [cytosol] + lincomycin B [cytosol]

3569. Xenobiotic-Transporting Atpase, EC 3.6.3.44
   H2O [extracellular] + ATP [cytosol] + 8,8a-Deoxyoleandolide [extracellular] -> ADP [cytosol] + Phosphate [cytosol] + H+ [cytosol] + 8,8a-Deoxyoleandolide [cytosol]

3570. Xenobiotic-Transporting Atpase, EC 3.6.3.44
   H2O [extracellular] + ATP [cytosol] + carbomycin [extracellular] -> ADP [cytosol] + Phosphate [cytosol] + H+ [cytosol] + carbomycin [cytosol]

3571. Xenobiotic-Transporting Atpase, EC 3.6.3.44
   H2O [extracellular] + ATP [cytosol] + Erythromycin C [extracellular] -> ADP [cytosol] + Phosphate [cytosol] + H+ [cytosol] + Erythromycin C [cytosol]

3572. Xenobiotic-Transporting Atpase, EC 3.6.3.44
   H2O [extracellular] + ATP [cytosol] + Plicamycin [extracellular] -> ADP [cytosol] + Phosphate [cytosol] + H+ [cytosol] + Plicamycin [cytosol]

3573. Xenobiotic-Transporting Atpase, EC 3.6.3.44
   H2O [extracellular] + ATP [cytosol] + Daunomycin [extracellular] -> ADP [cytosol] + Phosphate [cytosol] + H+ [cytosol] + Daunomycin [cytosol]

3574. Xenobiotic-Transporting Atpase, EC 3.6.3.44
   H2O [extracellular] + ATP [cytosol] + Premithramycinone [extracellular] -> ADP [cytosol] + Phosphate [cytosol] + H+ [cytosol] + Premithramycinone [cytosol]

3575. Xenobiotic-Transporting Atpase, EC 3.6.3.44
   H2O [extracellular] + ATP [cytosol] + Premithramycin A1 [extracellular] -> ADP [cytosol] + Phosphate [cytosol] + H+ [cytosol] + Premithramycin A1 [cytosol]

3576. Xenobiotic-Transporting Atpase, EC 3.6.3.44
   H2O [extracellular] + ATP [cytosol] + Adriamycin [extracellular] -> ADP [cytosol] + Phosphate [cytosol] + H+ [cytosol] + Adriamycin [cytosol]

3577. Xenobiotic-Transporting Atpase, EC 3.6.3.44
   H2O [extracellular] + ATP [cytosol] + Spiramycin [extracellular] <-> ADP [cytosol] + Phosphate [cytosol] + H+ [cytosol] + Spiramycin [cytosol]

3578. Xenobiotic-Transporting Atpase, EC 3.6.3.44
   H2O [extracellular] + ATP [cytosol] + Neamine [extracellular] -> ADP [cytosol] + Phosphate [cytosol] + H+ [cytosol] + Neamine [cytosol]

3579. Xenobiotic-Transporting Atpase, EC 3.6.3.44
   H2O [extracellular] + ATP [cytosol] + (1S,2S,3R,4S,6R)-4,6-diazaniumyl-3-[(6-azaniumyl-6-deoxy-alpha-D-glucopyranosyl)oxy]-2-hydroxycyclohexyl alpha-D-glucopyranoside [extracellular] -> ADP [cytosol] + Phosphate [cytosol] + H+ [cytosol] + (1S,2S,3R,4S,6R)-4,6-diazaniumyl-3-[(6-azaniumyl-6-deoxy-alpha-D-glucopyranosyl)oxy]-2-hydroxycyclohexyl alpha-D-glucopyranoside [cytosol]

3580. Xenobiotic-Transporting Atpase, EC 3.6.3.44
   H2O [extracellular] + ATP [cytosol] + (1S,2S,3R,4S,6R)-4,6-diazaniumyl-3-[(2,6-diazaniumyl-2,6-dideoxy-alpha-D-glucopyranosyl)oxy]-2-hydroxycyclohexyl alpha-D-glucopyranoside [extracellular] -> ADP [cytosol] + Phosphate [cytosol] + H+ [cytosol] + (1S,2S,3R,4S,6R)-4,6-diazaniumyl-3-[(2,6-diazaniumyl-2,6-dideoxy-alpha-D-glucopyranosyl)oxy]-2-hydroxycyclohexyl alpha-D-glucopyranoside [cytosol]

3581. Xenobiotic-Transporting Atpase, EC 3.6.3.44
   H2O [extracellular] + ATP [cytosol] + Butirosin A [extracellular] -> ADP [cytosol] + Phosphate [cytosol] + H+ [cytosol] + Butirosin A [cytosol]

3582. Xenobiotic-Transporting Atpase, EC 3.6.3.44
   H2O [extracellular] + ATP [cytosol] + Neomycin C [extracellular] -> ADP [cytosol] + Phosphate [cytosol] + H+ [cytosol] + Neomycin C [cytosol]

3583. Xenobiotic-Transporting Atpase, EC 3.6.3.44
   H2O [extracellular] + ATP [cytosol] + Neomycin B [extracellular] -> ADP [cytosol] + Phosphate [cytosol] + H+ [cytosol] + Neomycin B [cytosol]

3584. Xenobiotic-Transporting Atpase, EC 3.6.3.44
   H2O [extracellular] + ATP [cytosol] + Vistamycin [extracellular] -> ADP [cytosol] + Phosphate [cytosol] + H+ [cytosol] + Vistamycin [cytosol]

3585. Xenobiotic-Transporting Atpase, EC 3.6.3.44
   H2O [extracellular] + ATP [cytosol] + 6-O-Glc-paromamine [extracellular] -> ADP [cytosol] + Phosphate [cytosol] + H+ [cytosol] + 6-O-Glc-paromamine [cytosol]

3586. Xenobiotic-Transporting Atpase, EC 3.6.3.44
   H2O [extracellular] + ATP [cytosol] + Tobramycin [extracellular] -> ADP [cytosol] + Phosphate [cytosol] + H+ [cytosol] + Tobramycin [cytosol]

3587. Xenobiotic-Transporting Atpase, EC 3.6.3.44
   H2O [extracellular] + ATP [cytosol] + Apramycin [extracellular] -> ADP [cytosol] + Phosphate [cytosol] + H+ [cytosol] + Apramycin [cytosol]

3588. Xenobiotic-Transporting Atpase, EC 3.6.3.44
   H2O [extracellular] + ATP [cytosol] + (1S,2S,3R,4S,6R)-4,6-diazaniumyl-3-[(2,6-diazaniumyl-2,3,6-trideoxy-alpha-D-ribo-hexopyranosyl)oxy]-2-hydroxycyclohexyl 3-azaniumyl-6-O-carbamoyl-3-deoxy-alpha-D-glucopyranoside [extracellular] -> ADP [cytosol] + Phosphate [cytosol] + H+ [cytosol] + (1S,2S,3R,4S,6R)-4,6-diazaniumyl-3-[(2,6-diazaniumyl-2,3,6-trideoxy-alpha-D-ribo-hexopyranosyl)oxy]-2-hydroxycyclohexyl 3-azaniumyl-6-O-carbamoyl-3-deoxy-alpha-D-glucopyranoside [cytosol]

3589. Xenobiotic-Transporting Atpase, EC 3.6.3.44
   H2O [extracellular] + ATP [cytosol] + Nebramycin factor 4 [extracellular] -> ADP [cytosol] + Phosphate [cytosol] + H+ [cytosol] + Nebramycin factor 4 [cytosol]

3590. Xenobiotic-Transporting Atpase, EC 3.6.3.44
   H2O [extracellular] + ATP [cytosol] + 3'-deoxycarbamoylkanamycin C [extracellular] -> ADP [cytosol] + Phosphate [cytosol] + H+ [cytosol] + 3'-deoxycarbamoylkanamycin C [cytosol]

3591. Xenobiotic-Transporting Atpase, EC 3.6.3.44
   H2O [extracellular] + ATP [cytosol] + dibekacin [extracellular] -> ADP [cytosol] + Phosphate [cytosol] + H+ [cytosol] + dibekacin [cytosol]

3592. Xenobiotic-Transporting Atpase, EC 3.6.3.44
   H2O [extracellular] + ATP [cytosol] + arbekacin [extracellular] -> ADP [cytosol] + Phosphate [cytosol] + H+ [cytosol] + arbekacin [cytosol]

3593. Xenobiotic-Transporting Atpase, EC 3.6.3.44
   H2O [extracellular] + ATP [cytosol] + 6'''-Deamino-6'''-hydroxyneomycin C [extracellular] -> ADP [cytosol] + Phosphate [cytosol] + H+ [cytosol] + 6'''-Deamino-6'''-hydroxyneomycin C [cytosol]

3594. Xenobiotic-Transporting Atpase, EC 3.6.3.44
   H2O [extracellular] + ATP [cytosol] + 6'''-Deamino-6'''-dehydro-6'''-oxoneomycin C [extracellular] -> ADP [cytosol] + Phosphate [cytosol] + H+ [cytosol] + 6'''-Deamino-6'''-dehydro-6'''-oxoneomycin C [cytosol]

3595. Xenobiotic-Transporting Atpase, EC 3.6.3.44
   H2O [extracellular] + ATP [cytosol] + 2'''-N-Acetyl-6'''-deamino-6'''-hydroxyneomycin C [extracellular] -> ADP [cytosol] + Phosphate [cytosol] + H+ [cytosol] + 2'''-N-Acetyl-6'''-deamino-6'''-hydroxyneomycin C [cytosol]

3596. Xenobiotic-Transporting Atpase, EC 3.6.3.44
   H2O [extracellular] + ATP [cytosol] + Lividomycin A [extracellular] -> ADP [cytosol] + Phosphate [cytosol] + H+ [cytosol] + Lividomycin A [cytosol]

3597. Xenobiotic-Transporting Atpase, EC 3.6.3.44
   H2O [extracellular] + ATP [cytosol] + Lividomycin B [extracellular] -> ADP [cytosol] + Phosphate [cytosol] + H+ [cytosol] + Lividomycin B [cytosol]

3598. Xenobiotic-Transporting Atpase, EC 3.6.3.44
   H2O [extracellular] + ATP [cytosol] + Neomycin F [extracellular] -> ADP [cytosol] + Phosphate [cytosol] + H+ [cytosol] + Neomycin F [cytosol]

3599. Xenobiotic-Transporting Atpase, EC 3.6.3.44
   H2O [extracellular] + ATP [cytosol] + 5''-Phosphoribostamycin [extracellular] -> ADP [cytosol] + Phosphate [cytosol] + H+ [cytosol] + 5''-Phosphoribostamycin [cytosol]

3600. Xenobiotic-Transporting Atpase, EC 3.6.3.44
   H2O [extracellular] + ATP [cytosol] + Ribosylparomamine [extracellular] -> ADP [cytosol] + Phosphate [cytosol] + H+ [cytosol] + Ribosylparomamine [cytosol]

3601. Xenobiotic-Transporting Atpase, EC 3.6.3.44
   H2O [extracellular] + ATP [cytosol] + 2'''-acetyl-6'''-hydroxyparomomycin [extracellular] -> ADP [cytosol] + Phosphate [cytosol] + H+ [cytosol] + 2'''-acetyl-6'''-hydroxyparomomycin [cytosol]

3602. Xenobiotic-Transporting Atpase, EC 3.6.3.44
   H2O [extracellular] + ATP [cytosol] + 6'''-hydroxyparomomycin [extracellular] -> ADP [cytosol] + Phosphate [cytosol] + H+ [cytosol] + 6'''-hydroxyparomomycin [cytosol]

3603. Xenobiotic-Transporting Atpase, EC 3.6.3.44
   H2O [extracellular] + ATP [cytosol] + 6'''-oxoparomomycin [extracellular] -> ADP [cytosol] + Phosphate [cytosol] + H+ [cytosol] + 6'''-oxoparomomycin [cytosol]

3604. Xenobiotic-Transporting Atpase, EC 3.6.3.44
   H2O [extracellular] + ATP [cytosol] + 5''-phosphoribosylparomamine [extracellular] -> ADP [cytosol] + Phosphate [cytosol] + H+ [cytosol] + 5''-phosphoribosylparomamine [cytosol]

3605. Xenobiotic-Transporting Atpase, EC 3.6.3.44
   H2O [extracellular] + ATP [cytosol] + gamma-L-Glutamyl-butirosin B [extracellular] -> ADP [cytosol] + Phosphate [cytosol] + H+ [cytosol] + gamma-L-Glutamyl-butirosin B [cytosol]

3606. Xenobiotic-Transporting Atpase, EC 3.6.3.44
   H2O [extracellular] + ATP [cytosol] + Butirosin B [extracellular] -> ADP [cytosol] + Phosphate [cytosol] + H+ [cytosol] + Butirosin B [cytosol]

3607. Xenobiotic-Transporting Atpase, EC 3.6.3.44
   H2O [extracellular] + ATP [cytosol] + Xylostasin [extracellular] -> ADP [cytosol] + Phosphate [cytosol] + H+ [cytosol] + Xylostasin [cytosol]

3608. Xenobiotic-Transporting Atpase, EC 3.6.3.44
   H2O [extracellular] + ATP [cytosol] + Amikacin [extracellular] -> ADP [cytosol] + Phosphate [cytosol] + H+ [cytosol] + Amikacin [cytosol]

3609. Xenobiotic-Transporting Atpase, EC 3.6.3.44
   H2O [extracellular] + ATP [cytosol] + Gentamicin A [extracellular] -> ADP [cytosol] + Phosphate [cytosol] + H+ [cytosol] + Gentamicin A [cytosol]

3610. Xenobiotic-Transporting Atpase, EC 3.6.3.44
   H2O [extracellular] + ATP [cytosol] + Gentamicin A2 [extracellular] -> ADP [cytosol] + Phosphate [cytosol] + H+ [cytosol] + Gentamicin A2 [cytosol]

3611. Xenobiotic-Transporting Atpase, EC 3.6.3.44
   H2O [extracellular] + ATP [cytosol] + gentamicin A2e [extracellular] -> ADP [cytosol] + Phosphate [cytosol] + H+ [cytosol] + gentamicin A2e [cytosol]

3612. Xenobiotic-Transporting Atpase, EC 3.6.3.44
   H2O [extracellular] + ATP [cytosol] + G418 [extracellular] -> ADP [cytosol] + Phosphate [cytosol] + H+ [cytosol] + G418 [cytosol]

3613. Xenobiotic-Transporting Atpase, EC 3.6.3.44
   H2O [extracellular] + ATP [cytosol] + JI-20B [extracellular] -> ADP [cytosol] + Phosphate [cytosol] + H+ [cytosol] + JI-20B [cytosol]

3614. Xenobiotic-Transporting Atpase, EC 3.6.3.44
   H2O [extracellular] + ATP [cytosol] + Gentamicin C2 [extracellular] -> ADP [cytosol] + Phosphate [cytosol] + H+ [cytosol] + Gentamicin C2 [cytosol]

3615. Xenobiotic-Transporting Atpase, EC 3.6.3.44
   H2O [extracellular] + ATP [cytosol] + gentamicin C2a [extracellular] -> ADP [cytosol] + Phosphate [cytosol] + H+ [cytosol] + gentamicin C2a [cytosol]

3616. Xenobiotic-Transporting Atpase, EC 3.6.3.44
   H2O [extracellular] + ATP [cytosol] + Gentamicin C1 [extracellular] -> ADP [cytosol] + Phosphate [cytosol] + H+ [cytosol] + Gentamicin C1 [cytosol]

Subsystem: Transport